Leukotriene metabolism in Homo sapiens (part 2 of 2)
Subsystem of blankName (saracardoso/Metabolic_Models), a genome-scale metabolic model of Homo sapiens. It holds 169 reactions and 205 genes.

84. MAR01156, EC 1.14.14.1
   6,7-dihydro-5-oxo-LTB4 + H+ + NADPH <-> 6,7-dihydro-LTB4 + NADP+  (peroxisome)
   Genes: CYP3A43 or CYP2D6 or CYP3A5 or CYP2C18 or CYP2E1 or CYP2J2 or CYP19A1 or CYP1B1 or CYP2C9 or CYP2C8 or CYP1A1 or CYP1A2 or CYP4B1 or CYP2U1 or CYP3A4 or CYP3A7 or CYP2C19 or CYP2S1 or CYP4F11 or CYP4Z1 or CYP4F12 or CYP4X1 or CYP4F8 or CYP2B6 or CYP2F1 or CYP2A13 or CYP2A7 or CYP2A6 or CYP3A7-CYP3A51P
   Evidence: PMID 9694844

85. MAR01160, EC 6.2.1.3
   5-oxo-12(R)-hydroxy-eicosa-(8E,10E,14Z)-trienoyl-CoA + AMP + PPi <-> 6,7-dihydro-5-oxo-LTB4 + ATP + CoA  (peroxisome)
   Genes: ACSL4 or ACSBG1 or ACSL3 or ACSBG2 or SLC27A2 or ACSL1 or ACSL6 or ACSL5 or MEIKIN
   Evidence: PMID 9784915
   MetaNetX MNXR103874

86. MAR01161, EC 1.3.3.6
   5-oxo-12(R)-hydroxy-eicosa-(8E,10E,14Z)-trienoyl-CoA + O2 -> 5-oxo-12(R)-hydroxy-eicosa-(2E,8E,10E,14Z)-tetraenoyl-CoA + H2O2  (mitochondria)
   Genes: ACOX3 or ACOX1
   Evidence: PMID 7649996
   MetaNetX MNXR103872

87. MAR01163, EC 4.2.1.17
   5-oxo-12(R)-hydroxy-eicosa-(2E,8E,10E,14Z)-tetraenoyl-CoA + H2O -> 3(S),12(R)-dihydroxy-5-oxo-eicosa-(8E,10E,14Z)-trienoyl-CoA  (mitochondria)
   Genes: HADHA and EHHADH and ECHS1
   Evidence: PMID 7649996
   MetaNetX MNXR103876

88. MAR01165, EC 1.1.1.35, 1.1.1.211
   3(S),12(R)-dihydroxy-5-oxo-eicosa-(8E,10E,14Z)-trienoyl-CoA + NAD+ -> 3,5-dioxo-12(R)-hydroxy-eicosa-(8E,10E,14Z)-trienoyl-CoA + H+ + NADH  (mitochondria)
   Genes: HSD17B10 and HADHA and HADH
   Evidence: PMID 7649996
   MetaNetX MNXR103877

89. MAR01167, EC 2.3.1.16, 1.1.1.211
   3,5-dioxo-12(R)-hydroxy-eicosa-(8E,10E,14Z)-trienoyl-CoA + CoA -> 3-oxo-10(R)-hydroxy-octadeca-(6E,8E,12Z)-trienoyl-CoA + acetyl-CoA  (mitochondria)
   Genes: HADHA and HADHB and ACAA2
   Evidence: PMID 7649996
   MetaNetX MNXR103875

90. MAR01170, EC 3.1.2.2
   3-oxo-10(R)-hydroxy-octadeca-(6E,8E,12Z)-trienoyl-CoA + H2O -> 3-oxo-10(R)-hydroxy-octadeca-(6E,8E,12Z)-trienoate + CoA + H+  (mitochondria)
   Genes: ACOT7 or ACOT2 or BAAT or ACOT4 or ACOT1 or ACOT6
   Evidence: PMID 11673457
   MetaNetX MNXR103878

91. MAR01162, EC 1.3.3.6
   5-oxo-12(R)-hydroxy-eicosa-(8E,10E,14Z)-trienoyl-CoA + O2 -> 5-oxo-12(R)-hydroxy-eicosa-(2E,8E,10E,14Z)-tetraenoyl-CoA + H2O2  (peroxisome)
   Genes: ACOX3 or ACOX1
   Evidence: PMID 7649996
   MetaNetX MNXR103872

92. MAR01164, EC 4.2.1.17
   5-oxo-12(R)-hydroxy-eicosa-(2E,8E,10E,14Z)-tetraenoyl-CoA + H2O -> 3(S),12(R)-dihydroxy-5-oxo-eicosa-(8E,10E,14Z)-trienoyl-CoA  (peroxisome)
   Genes: HADHA and EHHADH and ECI1 and ECI2
   Evidence: PMID 7649996
   MetaNetX MNXR103876

93. MAR01166, EC 1.1.1.35, 1.1.1.211
   3(S),12(R)-dihydroxy-5-oxo-eicosa-(8E,10E,14Z)-trienoyl-CoA + NAD+ -> 3,5-dioxo-12(R)-hydroxy-eicosa-(8E,10E,14Z)-trienoyl-CoA + H+ + NADH  (peroxisome)
   Genes: ACAA1 and EHHADH and HSD17B4
   Evidence: PMID 7649996
   MetaNetX MNXR103877

94. MAR01168, EC 2.3.1.16
   3,5-dioxo-12(R)-hydroxy-eicosa-(8E,10E,14Z)-trienoyl-CoA + CoA -> 3-oxo-10(R)-hydroxy-octadeca-(6E,8E,12Z)-trienoyl-CoA + acetyl-CoA  (peroxisome)
   Genes: ACAA1 and MYO5B
   Evidence: PMID 7649996
   MetaNetX MNXR103875

95. MAR01171, EC 3.1.2.2
   3-oxo-10(R)-hydroxy-octadeca-(6E,8E,12Z)-trienoyl-CoA + H2O -> 3-oxo-10(R)-hydroxy-octadeca-(6E,8E,12Z)-trienoate + CoA + H+  (peroxisome)
   Genes: ACOT7 or ACOT2 or BAAT or ACOT4 or ACOT1 or ACOT6
   Evidence: PMID 11673457
   MetaNetX MNXR103878

96. MAR01186
   5-oxo-(6E)-12-epi-LTB4 <-> 5-oxo-12-HETE  (cytosol)
   Evidence: PMID 1326548, 7929234

97. MAR01190, EC 1.1.1.184
   5-oxo-(6E)-12-epi-LTB4 + H+ + NADPH <-> 6-trans-12-epi-LTB4 + NADP+  (cytosol)
   Genes: DHRS4 or CBR1 or CBR3
   Evidence: PMID 9694844

98. MAR01191, EC 1.1.1.184
   5-oxo-(6E)-12-epi-LTB4 + H+ + NADPH <-> 6-trans-12-epi-LTB4 + NADP+  (mitochondria)
   Genes: DHRS4 or CBR1 or CBR3
   Evidence: PMID 9694844

99. MAR01192, EC 1.1.1.184
   5-oxo-(6E)-12-epi-LTB4 + H+ + NADPH <-> 6-trans-12-epi-LTB4 + NADP+  (peroxisome)
   Genes: DHRS4 or CBR1 or CBR3
   Evidence: PMID 9694844

100. MAR01193, EC 1.14.14.1
   5-oxo-(6E)-12-epi-LTB4 + H+ + NADPH <-> 6,7-dihydro-5-oxo-12-epi-LTB4 + NADP+  (cytosol)
   Genes: CYP3A43 or CYP2D6 or CYP3A5 or CYP2C18 or CYP2E1 or CYP2J2 or CYP19A1 or CYP1B1 or CYP2C9 or CYP2C8 or CYP1A1 or CYP1A2 or CYP4B1 or CYP2U1 or CYP3A4 or CYP3A7 or CYP2C19 or CYP2S1 or CYP4F11 or CYP4Z1 or CYP4F12 or CYP4X1 or CYP4F8 or CYP2B6 or CYP2F1 or CYP2A13 or CYP2A7 or CYP2A6 or CYP3A7-CYP3A51P
   Evidence: PMID 9694844

101. MAR01197
   6,7-dihydro-12-epi-LTB4 + NADP+ <-> 6,7-dihydro-5-oxo-12-epi-LTB4 + H+ + NADPH  (cytosol)

102. MAR01200, EC 6.2.1.3
   5-oxo-12(S)-hydroxy-eicosa-(8E,10E,14Z)-trienoyl-CoA + AMP + PPi <-> 6,7-dihydro-5-oxo-12-epi-LTB4 + ATP + CoA  (cytosol)
   Genes: ACSL4 or ACSBG1 or ACSL3 or ACSBG2 or SLC27A2 or ACSL1 or ACSL6 or ACSL5 or MEIKIN
   Evidence: PMID 9784915
   MetaNetX MNXR103884

103. MAR01194, EC 1.14.14.1
   5-oxo-(6E)-12-epi-LTB4 + H+ + NADPH <-> 6,7-dihydro-5-oxo-12-epi-LTB4 + NADP+  (mitochondria)
   Genes: CYP3A43 or CYP2D6 or CYP3A5 or CYP2C18 or CYP2E1 or CYP2J2 or CYP19A1 or CYP1B1 or CYP2C9 or CYP2C8 or CYP1A1 or CYP1A2 or CYP4B1 or CYP2U1 or CYP3A4 or CYP3A7 or CYP2C19 or CYP2S1 or CYP4F11 or CYP4Z1 or CYP4F12 or CYP4X1 or CYP4F8 or CYP2B6 or CYP2F1 or CYP2A13 or CYP2A7 or CYP2A6 or CYP3A7-CYP3A51P
   Evidence: PMID 9694844

104. MAR01198
   6,7-dihydro-12-epi-LTB4 + NADP+ <-> 6,7-dihydro-5-oxo-12-epi-LTB4 + H+ + NADPH  (mitochondria)

105. MAR01201, EC 6.2.1.3
   5-oxo-12(S)-hydroxy-eicosa-(8E,10E,14Z)-trienoyl-CoA + AMP + PPi <-> 6,7-dihydro-5-oxo-12-epi-LTB4 + ATP + CoA  (mitochondria)
   Genes: ACSL4 or ACSBG1 or ACSL3 or ACSBG2 or SLC27A2 or ACSL1 or ACSL6 or ACSL5 or MEIKIN
   Evidence: PMID 9784915
   MetaNetX MNXR103884

106. MAR01195, EC 1.14.14.1
   5-oxo-(6E)-12-epi-LTB4 + H+ + NADPH -> 6,7-dihydro-5-oxo-12-epi-LTB4 + NADP+  (endoplasmic reticulum)
   Genes: CYP3A43 or CYP2D6 or CYP3A5 or CYP2C18 or CYP2E1 or CYP2J2 or CYP19A1 or CYP1B1 or CYP2C9 or CYP2C8 or CYP1A1 or CYP1A2 or CYP4B1 or CYP2U1 or CYP3A4 or CYP3A7 or CYP2C19 or CYP2S1 or CYP4F11 or CYP4Z1 or CYP4F12 or CYP4X1 or CYP4F8 or CYP2B6 or CYP2F1 or CYP2A13 or CYP2A7 or CYP2A6 or CYP3A7-CYP3A51P
   Evidence: PMID 9694844 Closed in the default model.

107. MAR01202, EC 6.2.1.3
   5-oxo-12(S)-hydroxy-eicosa-(8E,10E,14Z)-trienoyl-CoA + AMP + PPi <-> 6,7-dihydro-5-oxo-12-epi-LTB4 + ATP + CoA  (endoplasmic reticulum)
   Genes: ACSL4 or ACSBG1 or ACSL3 or ACSBG2 or SLC27A2 or ACSL1 or ACSL6 or ACSL5 or MEIKIN
   Evidence: PMID 9784915
   MetaNetX MNXR103884

108. MAR01196, EC 1.14.14.1
   5-oxo-(6E)-12-epi-LTB4 + H+ + NADPH -> 6,7-dihydro-5-oxo-12-epi-LTB4 + NADP+  (peroxisome)
   Genes: CYP3A43 or CYP2D6 or CYP3A5 or CYP2C18 or CYP2E1 or CYP2J2 or CYP19A1 or CYP1B1 or CYP2C9 or CYP2C8 or CYP1A1 or CYP1A2 or CYP4B1 or CYP2U1 or CYP3A4 or CYP3A7 or CYP2C19 or CYP2S1 or CYP4F11 or CYP4Z1 or CYP4F12 or CYP4X1 or CYP4F8 or CYP2B6 or CYP2F1 or CYP2A13 or CYP2A7 or CYP2A6 or CYP3A7-CYP3A51P
   Evidence: PMID 9694844 Closed in the default model.

109. MAR01199
   6,7-dihydro-12-epi-LTB4 + NADP+ <-> 6,7-dihydro-5-oxo-12-epi-LTB4 + H+ + NADPH  (peroxisome)

110. MAR01203, EC 6.2.1.3
   5-oxo-12(S)-hydroxy-eicosa-(8E,10E,14Z)-trienoyl-CoA + AMP + PPi <-> 6,7-dihydro-5-oxo-12-epi-LTB4 + ATP + CoA  (peroxisome)
   Genes: ACSL4 or ACSBG1 or ACSL3 or ACSBG2 or SLC27A2 or ACSL1 or ACSL6 or ACSL5 or MEIKIN
   Evidence: PMID 9784915
   MetaNetX MNXR103884

111. MAR01204, EC 1.3.3.6
   5-oxo-12(S)-hydroxy-eicosa-(8E,10E,14Z)-trienoyl-CoA + O2 -> 5-oxo-12(S)-hydroxy-eicosa-(2E,8E,10E,14Z)-tetraenoyl-CoA + H2O2  (mitochondria)
   Genes: ACOX3 or ACOX1
   Evidence: PMID 7649996
   MetaNetX MNXR103880

112. MAR01206, EC 4.2.1.17
   5-oxo-12(S)-hydroxy-eicosa-(2E,8E,10E,14Z)-tetraenoyl-CoA + H2O -> 3(S),12(S)-dihydroxy-5-oxo-eicosa-(8E,10E,14Z)-trienoyl-CoA  (mitochondria)
   Genes: HADHA and EHHADH and ECHS1
   Evidence: PMID 7649996
   MetaNetX MNXR103883

113. MAR01208, EC 1.1.1.35, 1.1.1.211
   3(S),12(S)-dihydroxy-5-oxo-eicosa-(8E,10E,14Z)-trienoyl-CoA + NAD+ -> 3,5-dioxo-12(S)-hydroxy-eicosa-(8E,10E,14Z)-trienoyl-CoA + H+ + NADH  (mitochondria)
   Genes: HSD17B10 and HADHA and HADH
   Evidence: PMID 7649996
   MetaNetX MNXR103879

114. MAR01210, EC 2.3.1.16, 1.1.1.211
   3,5-dioxo-12(S)-hydroxy-eicosa-(8E,10E,14Z)-trienoyl-CoA + CoA -> 3-oxo-10(S)-hydroxy-octadeca-(6E,8E,12Z)-trienoyl-CoA + acetyl-CoA  (mitochondria)
   Genes: HADHA and HADHB and ACAA2
   Evidence: PMID 7649996
   MetaNetX MNXR103881

115. MAR01212, EC 3.1.2.2
   3-oxo-10(S)-hydroxy-octadeca-(6E,8E,12Z)-trienoyl-CoA + H2O -> 3-oxo-10(S)-hydroxy-octadeca-(6E,8E,12Z)-trienoate + CoA + H+  (mitochondria)
   Genes: ACOT7 or ACOT2 or BAAT or ACOT4 or ACOT1 or ACOT6
   Evidence: PMID 11673457
   MetaNetX MNXR103882

116. MAR01205, EC 1.3.3.6
   5-oxo-12(S)-hydroxy-eicosa-(8E,10E,14Z)-trienoyl-CoA + O2 -> 5-oxo-12(S)-hydroxy-eicosa-(2E,8E,10E,14Z)-tetraenoyl-CoA + H2O2  (peroxisome)
   Genes: ACOX3 or ACOX1
   Evidence: PMID 7649996
   MetaNetX MNXR103880

117. MAR01207, EC 4.2.1.17
   5-oxo-12(S)-hydroxy-eicosa-(2E,8E,10E,14Z)-tetraenoyl-CoA + H2O -> 3(S),12(S)-dihydroxy-5-oxo-eicosa-(8E,10E,14Z)-trienoyl-CoA  (peroxisome)
   Genes: HADHA and EHHADH and ECI1 and ECI2
   Evidence: PMID 7649996
   MetaNetX MNXR103883

118. MAR01209, EC 1.1.1.35, 1.1.1.211
   3(S),12(S)-dihydroxy-5-oxo-eicosa-(8E,10E,14Z)-trienoyl-CoA + NAD+ -> 3,5-dioxo-12(S)-hydroxy-eicosa-(8E,10E,14Z)-trienoyl-CoA + H+ + NADH  (peroxisome)
   Genes: ACAA1 and EHHADH and HSD17B4
   Evidence: PMID 7649996
   MetaNetX MNXR103879

119. MAR01211, EC 2.3.1.16
   3,5-dioxo-12(S)-hydroxy-eicosa-(8E,10E,14Z)-trienoyl-CoA + CoA -> 3-oxo-10(S)-hydroxy-octadeca-(6E,8E,12Z)-trienoyl-CoA + acetyl-CoA  (peroxisome)
   Genes: ACAA1 and MYO5B
   Evidence: PMID 7649996
   MetaNetX MNXR103881

120. MAR01213, EC 3.1.2.2
   3-oxo-10(S)-hydroxy-octadeca-(6E,8E,12Z)-trienoyl-CoA + H2O -> 3-oxo-10(S)-hydroxy-octadeca-(6E,8E,12Z)-trienoate + CoA + H+  (peroxisome)
   Genes: ACOT7 or ACOT2 or BAAT or ACOT4 or ACOT1 or ACOT6
   Evidence: PMID 11673457
   MetaNetX MNXR103882

121. MAR01245, EC 1.1.1.184
   20-COOH-10,11-dihydro-LTB4 + NADP+ -> 20-COOH-LTB4 + H+ + NADPH  (mitochondria)
   Genes: DHRS4 or CBR1 or CBR3
   Evidence: PMID 9862787, 8847485
   MetaNetX MNXR103987

122. MAR01133, EC 1.2.1.3
   20-COOH-LTB4 + 2 H+ + NADH -> 20-oxo-LTB4 + H2O + NAD+  (mitochondria)
   Genes: ALDH3A2 or ALDH2 or ALDH1B1 or ALDH9A1 or ALDH7A1
   Evidence: PMID 9799565, 9862787, 11368003
   MetaNetX MNXR103766 Closed in the default model.

123. MAR01247
   20-COOH-LTB4 + CoA + FAD + H2O + NAD+ -> 18-COOH-LTB4 + acetyl-CoA + FADH2 + H+ + NADH  (mitochondria)

124. MAR01249, EC 6.2.1.3
   20-COOH-LTB4 + ATP + CoA <-> 20-CoA-20-oxo-LTB4 + AMP + PPi  (mitochondria)
   Genes: ACSL4 or ACSBG1 or ACSL3 or ACSBG2 or SLC27A2 or ACSL1 or ACSL6 or ACSL5 or MEIKIN
   Evidence: PMID 9784915
   MetaNetX MNXR103965

125. MAR01253, EC 1.3.3.6
   20-CoA-20-oxo-LTB4 + O2 -> (18E)-20-oxo-20-CoA-LTB4 + H2O2  (mitochondria)
   Genes: ACOX3 or ACOX1
   Evidence: PMID 12054595
   MetaNetX MNXR103964

126. MAR01255, EC 4.2.1.17
   (18E)-20-oxo-20-CoA-LTB4 + H2O -> 20-CoA-20-oxo-18r-hydroxy-LTB4  (mitochondria)
   Genes: HADHA and EHHADH and ECHS1
   Evidence: PMID 12054595
   MetaNetX MNXR103966

127. MAR01257, EC 1.1.1.35, 1.1.1.211
   20-CoA-20-oxo-18r-hydroxy-LTB4 + NAD+ -> 18,20-dioxo-20-CoA-LTB4 + H+ + NADH  (mitochondria)
   Genes: HSD17B10 and HADHA and HADH
   Evidence: PMID 12054595
   MetaNetX MNXR103967

128. MAR01259, EC 2.3.1.16, 1.1.1.211
   18,20-dioxo-20-CoA-LTB4 + CoA -> 18-CoA-18-oxo-dinor-LTB4 + acetyl-CoA  (mitochondria)
   Genes: HADHA and HADHB and ACAA2
   Evidence: PMID 12054595
   MetaNetX MNXR103962

129. MAR01261, EC 3.1.2.2
   18-CoA-18-oxo-dinor-LTB4 + H2O -> CoA + H+ + omega-carboxy-trinor-LTB4  (mitochondria)
   Genes: ACOT7 or ACOT2 or BAAT or ACOT4 or ACOT1 or ACOT6
   Evidence: PMID 11673457
   MetaNetX MNXR103963

130. MAR01246, EC 1.1.1.184
   20-COOH-10,11-dihydro-LTB4 + NADP+ -> 20-COOH-LTB4 + H+ + NADPH  (peroxisome)
   Genes: DHRS4 or CBR1 or CBR3
   Evidence: PMID 9862787, 8847485
   MetaNetX MNXR103987

131. MAR01251, EC 6.2.1.3
   20-COOH-LTB4 + ATP + CoA <-> 20-CoA-20-oxo-LTB4 + AMP + PPi  (peroxisome)
   Genes: ACSL4 or ACSBG1 or ACSL3 or ACSBG2 or SLC27A2 or ACSL1 or ACSL6 or ACSL5 or MEIKIN
   Evidence: PMID 9784915
   MetaNetX MNXR103965

132. MAR01254, EC 1.3.3.6
   20-CoA-20-oxo-LTB4 + O2 -> (18E)-20-oxo-20-CoA-LTB4 + H2O2  (peroxisome)
   Genes: ACOX3 or ACOX1
   Evidence: PMID 12054595
   MetaNetX MNXR103964

133. MAR01256, EC 4.2.1.17
   (18E)-20-oxo-20-CoA-LTB4 + H2O -> 20-CoA-20-oxo-18r-hydroxy-LTB4  (peroxisome)
   Genes: HADHA and EHHADH and ECI1 and ECI2
   Evidence: PMID 12054595
   MetaNetX MNXR103966

134. MAR01258, EC 1.1.1.35, 1.1.1.211
   20-CoA-20-oxo-18r-hydroxy-LTB4 + NAD+ -> 18,20-dioxo-20-CoA-LTB4 + H+ + NADH  (peroxisome)
   Genes: ACAA1 and EHHADH and HSD17B4
   Evidence: PMID 12054595
   MetaNetX MNXR103967

135. MAR01260, EC 2.3.1.16
   18,20-dioxo-20-CoA-LTB4 + CoA -> 18-CoA-18-oxo-dinor-LTB4 + acetyl-CoA  (peroxisome)
   Genes: ACAA1 and MYO5B
   Evidence: PMID 12054595
   MetaNetX MNXR103962

136. MAR01262, EC 3.1.2.2
   18-CoA-18-oxo-dinor-LTB4 + H2O -> CoA + H+ + omega-carboxy-trinor-LTB4  (peroxisome)
   Genes: ACOT7 or ACOT2 or BAAT or ACOT4 or ACOT1 or ACOT6
   Evidence: PMID 11673457
   MetaNetX MNXR103963

137. MAR01250, EC 6.2.1.3
   20-COOH-LTB4 + ATP + CoA <-> 20-CoA-20-oxo-LTB4 + AMP + PPi  (endoplasmic reticulum)
   Genes: ACSL4 or ACSBG1 or ACSL3 or ACSBG2 or SLC27A2 or ACSL1 or ACSL6 or ACSL5 or MEIKIN
   Evidence: PMID 9784915
   MetaNetX MNXR103965

138. MAR01265, EC 6.2.1.3
   10,11-dihydro-LTB4-CoA + AMP + PPi <-> 10,11-dihydro-LTB4 + ATP + CoA  (endoplasmic reticulum)
   Genes: ACSL4 or ACSBG1 or ACSL3 or ACSBG2 or SLC27A2 or ACSL1 or ACSL6 or ACSL5 or MEIKIN
   Evidence: PMID 9784915
   MetaNetX MNXR103911

139. MAR01235, EC 1.14.13.30
   10,11-dihydro-LTB4 + H+ + NADPH + O2 -> 20-OH-10,11-dihydro-LTB4 + H2O + NADP+  (endoplasmic reticulum)
   Genes: CYP4F11 or CYP4F22 or CYP4F2 or CYP4F8 or CYP4F3
   Evidence: PMID 9862787, 8244977
   MetaNetX MNXR103902

140. MAR01237, EC 1.14.13.30
   20-OH-10,11-dihydro-LTB4 + H+ + NADPH + O2 -> 10,11-dihydro-20-dihydroxy-LTB4 + H2O + NADP+  (endoplasmic reticulum)
   Genes: CYP4F11 or CYP4F22 or CYP4F2 or CYP4F8 or CYP4F3
   Evidence: PMID 9862787, 8244977
   MetaNetX MNXR103904

141. MAR01239, EC 1.14.13.30
   10,11-dihydro-20-dihydroxy-LTB4 + H+ + NADPH + O2 -> 10,11-dihydro-20-trihydroxy-LTB4 + H2O + NADP+  (endoplasmic reticulum)
   Genes: CYP4F11 or CYP4F22 or CYP4F2 or CYP4F8 or CYP4F3
   Evidence: PMID 9862787, 8244977
   MetaNetX MNXR103903

142. MAR01270, EC 1.3.3.6
   10,11-dihydro-LTB4-CoA + O2 -> 5(S),12(R)-dihydroxy-eicosa-2,8-trans-6,14-cis-tetraenoyl-CoA + H2O2  (mitochondria)
   Genes: ACOX3 or ACOX1
   Evidence: PMID 11368003, 9862787
   MetaNetX MNXR103909

143. MAR01272, EC 4.2.1.17
   5(S),12(R)-dihydroxy-eicosa-2,8-trans-6,14-cis-tetraenoyl-CoA + H2O -> 3(S),5(S),12(R)-trihydroxy-eicosa-8-trans-6,14-cis-trienoyl-CoA  (mitochondria)
   Genes: HADHA and EHHADH and ECHS1
   Evidence: PMID 11368003, 9862787
   MetaNetX MNXR103912

144. MAR01274, EC 1.1.1.35, 1.1.1.211
   3(S),5(S),12(R)-trihydroxy-eicosa-8-trans-6,14-cis-trienoyl-CoA + NAD+ -> 3-oxo-5(S),12(R)-dihydroxy-eicosa-8-trans-6,14-cis-trienoyl-CoA + H+ + NADH  (mitochondria)
   Genes: HSD17B10 and HADHA and HADH
   Evidence: PMID 11368003, 9862787
   MetaNetX MNXR103913

145. MAR01276, EC 2.3.1.16, 1.1.1.211
   3-oxo-5(S),12(R)-dihydroxy-eicosa-8-trans-6,14-cis-trienoyl-CoA + CoA -> 3(S),10(R)-OH-octadeca-6-trans-4,12-cis-trienoyl-CoA + acetyl-CoA  (mitochondria)
   Genes: HADHA and HADHB and ACAA2
   Evidence: PMID 9862787, 11368003
   MetaNetX MNXR103907

146. MAR01278, EC 3.1.2.2
   3(S),10(R)-OH-octadeca-6-trans-4,12-cis-trienoyl-CoA + H2O -> 3(S),10(R)-OH-octadeca-6-trans-4,12-cis-trienoate + CoA + H+  (mitochondria)
   Genes: ACOT7 or ACOT2 or BAAT or ACOT4 or ACOT1 or ACOT6
   Evidence: PMID 11673457
   MetaNetX MNXR103908

147. MAR01271, EC 1.3.3.6
   10,11-dihydro-LTB4-CoA + O2 -> 5(S),12(R)-dihydroxy-eicosa-2,8-trans-6,14-cis-tetraenoyl-CoA + H2O2  (peroxisome)
   Genes: ACOX3 or ACOX1
   Evidence: PMID 11368003, 9862787
   MetaNetX MNXR103909

148. MAR01273, EC 4.2.1.17
   5(S),12(R)-dihydroxy-eicosa-2,8-trans-6,14-cis-tetraenoyl-CoA + H2O -> 3(S),5(S),12(R)-trihydroxy-eicosa-8-trans-6,14-cis-trienoyl-CoA  (peroxisome)
   Genes: HADHA and EHHADH and ECI1 and ECI2
   Evidence: PMID 11368003, 9862787
   MetaNetX MNXR103912

149. MAR01275, EC 1.1.1.35, 1.1.1.211
   3(S),5(S),12(R)-trihydroxy-eicosa-8-trans-6,14-cis-trienoyl-CoA + NAD+ -> 3-oxo-5(S),12(R)-dihydroxy-eicosa-8-trans-6,14-cis-trienoyl-CoA + H+ + NADH  (peroxisome)
   Genes: ACAA1 and EHHADH and HSD17B4
   Evidence: PMID 11368003, 9862787
   MetaNetX MNXR103913

150. MAR01277, EC 2.3.1.16
   3-oxo-5(S),12(R)-dihydroxy-eicosa-8-trans-6,14-cis-trienoyl-CoA + CoA -> 3(S),10(R)-OH-octadeca-6-trans-4,12-cis-trienoyl-CoA + acetyl-CoA  (peroxisome)
   Genes: ACAA1 and MYO5B
   Evidence: PMID 9862787, 11368003
   MetaNetX MNXR103907

151. MAR01279, EC 3.1.2.2
   3(S),10(R)-OH-octadeca-6-trans-4,12-cis-trienoyl-CoA + H2O -> 3(S),10(R)-OH-octadeca-6-trans-4,12-cis-trienoate + CoA + H+  (peroxisome)
   Genes: ACOT7 or ACOT2 or BAAT or ACOT4 or ACOT1 or ACOT6
   Evidence: PMID 11673457
   MetaNetX MNXR103908

152. MAR01285
   10,11-dihydro-12-epi-LTB4 -> 10,11-dihydro-LTB4  (cytosol)
   Evidence: PMID 9862787, 8244977
   MetaNetX MNXR103899 Closed in the default model.

153. MAR01287, EC 1.14.13.34
   H+ + leukotriene E4 + NADPH + O2 -> 20-hydroxy-LTE4 + H2O + NADP+  (peroxisome)
   Evidence: PMID 12054595
   KEGG R04256; MetaNetX MNXR103956, MNXR108763

154. MAR01288, EC 1.1.1.1
   20-hydroxy-LTE4 + NAD+ -> 20-oxo-LTE4 + H+ + NADH  (peroxisome)
   Genes: ADHFE1 or ADH6 or ADH1A or ADH7 or ADH1B or ADH5 or ADH4 or ADH1C
   Evidence: PMID 12054595
   MetaNetX MNXR103957

155. MAR01289, EC 1.2.1.3
   20-oxo-LTE4 + H2O + NAD+ -> 20-COOH-LTE4 + 2 H+ + NADH  (peroxisome)
   Genes: ALDH3A2 or ALDH2 or ALDH1B1 or ALDH9A1 or ALDH7A1
   Evidence: PMID 12054595
   MetaNetX MNXR103958

156. MAR01290, EC 6.2.1.3
   20-COOH-LTE4-CoA + AMP + PPi <-> 20-COOH-LTE4 + ATP + CoA  (peroxisome)
   Genes: ACSL4 or ACSBG1 or ACSL3 or ACSBG2 or SLC27A2 or ACSL1 or ACSL6 or ACSL5 or MEIKIN
   Evidence: PMID 9784915
   MetaNetX MNXR103979

157. MAR01291, EC 1.3.3.6
   20-COOH-LTE4-CoA + O2 -> (18E)-20-oxo-20-CoA-LTE4 + H2O2  (peroxisome)
   Genes: ACOX3 or ACOX1
   Evidence: PMID 12054595
   MetaNetX MNXR103978

158. MAR01292, EC 4.2.1.17
   (18E)-20-oxo-20-CoA-LTE4 + H2O -> 18(R)-hydroxy-20-oxo-20-CoA-LTE4  (peroxisome)
   Genes: HADHA and EHHADH and ECI1 and ECI2
   Evidence: PMID 12054595
   MetaNetX MNXR103980

159. MAR01293, EC 1.1.1.35, 1.1.1.211
   18(R)-hydroxy-20-oxo-20-CoA-LTE4 + NAD+ -> 20-COOH-18-oxo-LTE4-CoA + H+ + NADH  (peroxisome)
   Genes: ACAA1 and EHHADH and HSD17B4
   Evidence: PMID 12054595, 12054595
   MetaNetX MNXR103974

160. MAR01294, EC 2.3.1.16
   20-COOH-18-oxo-LTE4-CoA + CoA -> acetyl-CoA + omega-COOH-dinor-LTE4-CoA  (peroxisome)
   Genes: ACAA1 and MYO5B
   Evidence: PMID 12054595
   MetaNetX MNXR103977

161. MAR01295, EC 3.1.2.2
   18-COOH-LTE4 + CoA + H+ <-> H2O + omega-COOH-dinor-LTE4-CoA  (peroxisome)
   Genes: ACOT7 or ACOT2 or BAAT or ACOT4 or ACOT1 or ACOT6
   Evidence: PMID 11673457
   MetaNetX MNXR103976

162. MAR01296, EC 1.3.3.6
   O2 + omega-COOH-dinor-LTE4-CoA -> 18-COOH-(16E)-dinor-LTE5-CoA + H2O2  (peroxisome)
   Genes: ACAA1 or ACOX3 or ACOX1 or ACOX2
   Evidence: PMID 12054595
   MetaNetX MNXR103981

163. MAR01297, EC 1.3.1.34
   18-COOH-(15E)-dinor-LTE4-CoA + NADP+ <-> 18-COOH-(16E)-dinor-LTE5-CoA + H+ + NADPH  (peroxisome)
   Genes: DECR1 or DECR2
   Evidence: PMID 12054595
   MetaNetX MNXR103982

164. MAR01298, EC 5.3.3.8
   16e-18-oxo-18-CoA-dinor-LTE4 <-> 18-COOH-(15E)-dinor-LTE4-CoA  (peroxisome)
   Genes: HADHA and EHHADH and ECI1 and ECI2
   Evidence: PMID 12054595

165. MAR01299, EC 4.2.1.17
   16e-18-oxo-18-CoA-dinor-LTE4 + H2O -> 16(S)-hydroxy-18-oxo-18-CoA-LTE4  (peroxisome)
   Genes: HADHA and EHHADH and ECI1 and ECI2
   Evidence: PMID 12054595
   MetaNetX MNXR103983

166. MAR01300, EC 1.1.1.35, 1.1.1.211
   16(S)-hydroxy-18-oxo-18-CoA-LTE4 + NAD+ -> 16,18-oxo-18-CoA-dinor-LTE4 + H+ + NADH  (peroxisome)
   Genes: ACAA1 and EHHADH and HSD17B4
   Evidence: PMID 12054595, 12054595
   MetaNetX MNXR103975

167. MAR01301, EC 2.3.1.16
   16e-18-oxo-18-CoA-dinor-LTE4 + CoA + H2O -> acetyl-CoA + 5 H+ + omega-COOH-tetranor-LTE3-CoA  (peroxisome)
   Genes: ACAA1 and MYO5B

168. MAR01303, EC 1.3.3.6
   3 H+ + O2 + omega-COOH-tetranor-LTE3-CoA -> (13E)-tetranor-16-oxo-16-CoA-LTE4 + H2O2  (peroxisome)
   Genes: ACOX3 or ACOX1

169. MAR01304, EC 3.1.2.2
   (13E)-tetranor-16-oxo-16-CoA-LTE4 + H2O -> (13E)-tetranor-16-carboxy-LTE4 + CoA + H+  (peroxisome)
   Genes: ACOT7 or ACOT2 or BAAT or ACOT4 or ACOT1 or ACOT6
   Evidence: PMID 11673457
   MetaNetX MNXR103984